Path2Models BMID000000141496: Zeatin biosynthesis
Organism: Leadbetterella byssophila (strain DSM 17132 / KACC 11308 / 4M15)
1 reaction and 2 genes.
The model assigns no subsystems; reactions are grouped by the KEGG pathway of their KEGG reaction, so a group may be only a fragment of its pathway. Arrows are two-way because the pipeline did not curate directions.

reaction | equation | compartment | EC | gene rule | PMID
delta2-isopentenyl-diphosphate:tRNA isopentenyltransferase | Dimethylallyl diphosphate + polynucleotide <=> diphosphate(3-) + tRNA containing 6-isopentenyladenosine | intracellular | 2.5.1.75, 2.5.1.8 | Lbys_1282 or Lbys_3446 | -